Membrane Lipid Metabolism in an organism or community that the file does not name
Subsystem of target_model_Cluster29_nrps (kaist-sbml/gem), a genome-scale metabolic model of an organism or community that the file does not name. It holds 45 reactions and 61 genes.

reaction | equation | compartment | EC | gene rule | PMID
ACACT8r: acetyl-CoA acyltransferase (hexadecanoyl-CoA) (r) | 3-Oxooctadecanoyl-CoA + Coenzyme A ⇌ Palmitoyl-CoA (n-C16:0CoA) + Acetyl-CoA | cytoplasm | - | SVEN_RS04315 or SVEN_RS28910 or SVEN_RS08175 or SVEN_RS25060 or SVEN_RS34080 or SVEN_RS13995 or SVEN_RS31770 or SVEN_RS10045 or SVEN_RS04315 or SVEN_RS08175 or SVEN_RS25060 or SVEN_RS34080 or SVEN_RS13995 or SVEN_RS10045 | -
ACACT1r: acetyl-CoA C-acetyltransferase | 2 Acetyl-CoA ⇌ Acetoacetyl-CoA + Coenzyme A | cytoplasm | 2.3.1.9 | SVEN_RS04315 or SVEN_RS28910 or SVEN_RS08175 or SVEN_RS25060 or SVEN_RS34080 or SVEN_RS13995 or SVEN_RS31770 or SVEN_RS10045 or SVEN_RS04315 or SVEN_RS28910 or SVEN_RS08175 or SVEN_RS25060 or SVEN_RS34080 or SVEN_RS13995 or SVEN_RS31770 or SVEN_RS10045 or SVEN_RS04315 or SVEN_RS28910 or SVEN_RS08175 or SVEN_RS25060 or SVEN_RS34080 or SVEN_RS13995 or SVEN_RS31770 or SVEN_RS10045 | -
HACD1: 3-hydroxyacyl-CoA dehydrogenase (acetoacetyl-CoA) | H+ + Acetoacetyl-CoA + Nicotinamide adenine dinucleotide - reduced ⇌ Nicotinamide adenine dinucleotide + (S)-3-Hydroxybutanoyl-CoA | cytoplasm | 1.1.1.35 | SVEN_RS05795 or SVEN_RS24990 or SVEN_RS17830 or SVEN_RS31270 or SVEN_RS28905 or SVEN_RS31775 | -
ACACT2r: acetyl-CoA C-acyltransferase (butanoyl-CoA) (r) | Butanoyl-CoA + Acetyl-CoA ⇌ 3-Oxohexanoyl-CoA + Coenzyme A | cytoplasm | 2.3.1.16, 2.3.1.9 | SVEN_RS04315 or SVEN_RS28910 or SVEN_RS08175 or SVEN_RS25060 or SVEN_RS34080 or SVEN_RS13995 or SVEN_RS31770 or SVEN_RS10045 or SVEN_RS04315 or SVEN_RS08175 or SVEN_RS25060 or SVEN_RS34080 or SVEN_RS13995 or SVEN_RS10045 | -
HACD2: 3-hydroxyacyl-CoA dehydrogenase (3-oxohexanoyl-CoA) | Nicotinamide adenine dinucleotide - reduced + H+ + 3-Oxohexanoyl-CoA ⇌ (S)-3-Hydroxyhexanoyl-CoA + Nicotinamide adenine dinucleotide | cytoplasm | 1.1.1.211, 1.1.1.35 | SVEN_RS05795 or SVEN_RS24990 or SVEN_RS17830 or SVEN_RS31270 or SVEN_RS28905 or SVEN_RS31775 | -
ECOAH2: 3-hydroxyacyl-CoA dehydratase (3-hydroxyhexanoyl-CoA) | (S)-3-Hydroxyhexanoyl-CoA ⇌ trans-Hex-2-enoyl-CoA + H2O | cytoplasm | 4.2.1.17, 4.2.1.74 | SVEN_RS05795 or SVEN_RS24990 or SVEN_RS17830 or SVEN_RS31270 or SVEN_RS28905 or SVEN_RS31775 | -
ACOAD2f: acyl-CoA dehydrogenase (hexanoyl-CoA) | Hexanoyl-CoA (n-C6:0CoA) + Flavin adenine dinucleotide oxidized ⇌ trans-Hex-2-enoyl-CoA + Flavin adenine dinucleotide reduced | cytoplasm | 1.3.99.3 | SVEN_RS06385 or SVEN_RS06325 or SVEN_RS00810 or SVEN_RS12640 or SVEN_RS33535 or SVEN_RS35775 or SVEN_RS01600 or SVEN_RS06385 or SVEN_RS26530 or SVEN_RS18555 or SVEN_RS12600 or SVEN_RS29565 or SVEN_RS03955 or SVEN_RS31240 or SVEN_RS29605 or SVEN_RS28810 or SVEN_RS20805 or SVEN_RS12640 or SVEN_RS01505 or SVEN_RS04970 or SVEN_RS27655 or SVEN_RS35775 or SVEN_RS32075 or SVEN_RS31765 | -
ACACT3r: acetyl-CoA C-acyltransferase (hexanoyl-CoA) (r) | Acetyl-CoA + Hexanoyl-CoA (n-C6:0CoA) ⇌ Coenzyme A + 3-Oxooctanoyl-CoA | cytoplasm | 2.3.1.9 | SVEN_RS04315 or SVEN_RS28910 or SVEN_RS08175 or SVEN_RS25060 or SVEN_RS34080 or SVEN_RS13995 or SVEN_RS31770 or SVEN_RS10045 or SVEN_RS04315 or SVEN_RS08175 or SVEN_RS25060 or SVEN_RS34080 or SVEN_RS13995 or SVEN_RS10045 | -
HACD3: 3-hydroxyacyl-CoA dehydrogenase (3-oxooctanoyl-CoA) | H+ + 3-Oxooctanoyl-CoA + Nicotinamide adenine dinucleotide - reduced ⇌ Nicotinamide adenine dinucleotide + (S)-3-Hydroxyoctanoyl-CoA | cytoplasm | 1.1.1.211, 1.1.1.35 | SVEN_RS05795 or SVEN_RS24990 or SVEN_RS17830 or SVEN_RS31270 or SVEN_RS28905 or SVEN_RS31775 | -
ECOAH3: 3-hydroxyacyl-CoA dehydratase (3-hydroxyoctanoyl-CoA) | (S)-3-Hydroxyoctanoyl-CoA ⇌ trans-Oct-2-enoyl-CoA + H2O | cytoplasm | 4.2.1.17, 4.2.1.74 | SVEN_RS05795 or SVEN_RS24990 or SVEN_RS17830 or SVEN_RS31270 or SVEN_RS28905 or SVEN_RS31775 | -
ACOAD3f: acyl-CoA dehydrogenase (octanoyl-CoA) | Octanoyl-CoA (n-C8:0CoA) + Flavin adenine dinucleotide oxidized ⇌ Flavin adenine dinucleotide reduced + trans-Oct-2-enoyl-CoA | cytoplasm | 1.3.3.6, 1.3.8.7, 1.3.8.8 | SVEN_RS06385 or SVEN_RS06325 or SVEN_RS00810 or SVEN_RS12640 or SVEN_RS33535 or SVEN_RS35775 or SVEN_RS01600 or SVEN_RS06385 or SVEN_RS26530 or SVEN_RS18555 or SVEN_RS12600 or SVEN_RS29565 or SVEN_RS03955 or SVEN_RS31240 or SVEN_RS29605 or SVEN_RS28810 or SVEN_RS20805 or SVEN_RS12640 or SVEN_RS01505 or SVEN_RS04970 or SVEN_RS27655 or SVEN_RS35775 or SVEN_RS32075 or SVEN_RS31765 | -
ACACT4r: acetyl-CoA C-acyltransferase (octanoyl-CoA) (r) | Octanoyl-CoA (n-C8:0CoA) + Acetyl-CoA ⇌ 3-Oxodecanoyl-CoA + Coenzyme A | cytoplasm | 2.3.1.16, 2.3.1.9 | SVEN_RS04315 or SVEN_RS28910 or SVEN_RS08175 or SVEN_RS25060 or SVEN_RS34080 or SVEN_RS13995 or SVEN_RS31770 or SVEN_RS10045 or SVEN_RS04315 or SVEN_RS08175 or SVEN_RS25060 or SVEN_RS34080 or SVEN_RS13995 or SVEN_RS10045 | -
HACD4: 3-hydroxyacyl-CoA dehydrogenase (3-oxodecanoyl-CoA) | Nicotinamide adenine dinucleotide - reduced + H+ + 3-Oxodecanoyl-CoA ⇌ Nicotinamide adenine dinucleotide + (S)-3-Hydroxydecanoyl-CoA | cytoplasm | 1.1.1.211, 1.1.1.35 | SVEN_RS05795 or SVEN_RS24990 or SVEN_RS17830 or SVEN_RS31270 or SVEN_RS28905 or SVEN_RS31775 | -
ECOAH4: 3-hydroxyacyl-CoA dehydratase (3-hydroxydecanoyl-CoA) | (S)-3-Hydroxydecanoyl-CoA ⇌ trans-Dec-2-enoyl-CoA + H2O | cytoplasm | 4.2.1.17, 4.2.1.74 | SVEN_RS05795 or SVEN_RS24990 or SVEN_RS17830 or SVEN_RS31270 or SVEN_RS28905 or SVEN_RS31775 | -
ACOAD4f: acyl-CoA dehydrogenase (decanoyl-CoA) | Decanoyl-CoA (n-C10:0CoA) + Flavin adenine dinucleotide oxidized ⇌ trans-Dec-2-enoyl-CoA + Flavin adenine dinucleotide reduced | cytoplasm | 1.3.99.3 | SVEN_RS06385 or SVEN_RS06325 or SVEN_RS00810 or SVEN_RS12640 or SVEN_RS33535 or SVEN_RS35775 or SVEN_RS01600 or SVEN_RS06385 or SVEN_RS26530 or SVEN_RS18555 or SVEN_RS12600 or SVEN_RS29565 or SVEN_RS03955 or SVEN_RS31240 or SVEN_RS29605 or SVEN_RS28810 or SVEN_RS20805 or SVEN_RS12640 or SVEN_RS01505 or SVEN_RS04970 or SVEN_RS27655 or SVEN_RS35775 or SVEN_RS32075 or SVEN_RS31765 | -
ACACT5r: acetyl-CoA C-acyltransferase (decanoyl-CoA) (r) | Acetyl-CoA + Decanoyl-CoA (n-C10:0CoA) ⇌ Coenzyme A + 3-Oxododecanoyl-CoA | cytoplasm | 2.3.1.9 | SVEN_RS04315 or SVEN_RS28910 or SVEN_RS08175 or SVEN_RS25060 or SVEN_RS34080 or SVEN_RS13995 or SVEN_RS31770 or SVEN_RS10045 or SVEN_RS04315 or SVEN_RS08175 or SVEN_RS25060 or SVEN_RS34080 or SVEN_RS13995 or SVEN_RS10045 | -
HACD5: 3-hydroxyacyl-CoA dehydrogenase (3-oxododecanoyl-CoA) | Nicotinamide adenine dinucleotide - reduced + 3-Oxododecanoyl-CoA + H+ ⇌ (S)-3-Hydroxydodecanoyl-CoA + Nicotinamide adenine dinucleotide | cytoplasm | 1.1.1.211, 1.1.1.35 | SVEN_RS05795 or SVEN_RS24990 or SVEN_RS17830 or SVEN_RS31270 or SVEN_RS28905 or SVEN_RS31775 | -
ECOAH5: 3-hydroxyacyl-CoA dehydratase (3-hydroxydodecanoyl-CoA) | (S)-3-Hydroxydodecanoyl-CoA ⇌ trans-Dodec-2-enoyl-CoA + H2O | cytoplasm | 4.2.1.17, 4.2.1.74 | SVEN_RS05795 or SVEN_RS24990 or SVEN_RS17830 or SVEN_RS31270 or SVEN_RS28905 or SVEN_RS31775 | -
ACOAD5f: acyl-CoA dehydrogenase (dodecanoyl-CoA) | Flavin adenine dinucleotide oxidized + Dodecanoyl-CoA (n-C12:0CoA) ⇌ Flavin adenine dinucleotide reduced + trans-Dodec-2-enoyl-CoA | cytoplasm | 1.3.3.6, 1.3.8.7, 1.3.8.8 | SVEN_RS06385 or SVEN_RS06325 or SVEN_RS00810 or SVEN_RS12640 or SVEN_RS33535 or SVEN_RS35775 or SVEN_RS01600 or SVEN_RS06385 or SVEN_RS26530 or SVEN_RS18555 or SVEN_RS12600 or SVEN_RS29565 or SVEN_RS03955 or SVEN_RS31240 or SVEN_RS29605 or SVEN_RS28810 or SVEN_RS20805 or SVEN_RS12640 or SVEN_RS01505 or SVEN_RS04970 or SVEN_RS27655 or SVEN_RS35775 or SVEN_RS32075 or SVEN_RS31765 | -
ACACT6r: acetyl-CoA C-acyltransferase (dodecanoyl-CoA) (r) | Acetyl-CoA + Dodecanoyl-CoA (n-C12:0CoA) ⇌ Coenzyme A + 3-Oxotetradecanoyl-CoA | cytoplasm | 2.3.1.16, 2.3.1.9 | SVEN_RS04315 or SVEN_RS28910 or SVEN_RS08175 or SVEN_RS25060 or SVEN_RS34080 or SVEN_RS13995 or SVEN_RS31770 or SVEN_RS10045 or SVEN_RS04315 or SVEN_RS08175 or SVEN_RS25060 or SVEN_RS34080 or SVEN_RS13995 or SVEN_RS10045 | -
HACD6: 3-hydroxyacyl-CoA dehydrogenase (3-oxotetradecanoyl-CoA) | Nicotinamide adenine dinucleotide - reduced + 3-Oxotetradecanoyl-CoA + H+ ⇌ Nicotinamide adenine dinucleotide + (S)-3-Hydroxytetradecanoyl-CoA | cytoplasm | 1.1.1.211, 1.1.1.35 | SVEN_RS05795 or SVEN_RS24990 or SVEN_RS17830 or SVEN_RS31270 or SVEN_RS28905 or SVEN_RS31775 | -
ECOAH6: 3-hydroxyacyl-CoA dehydratase (3-hydroxytetradecanoyl-CoA) | (S)-3-Hydroxytetradecanoyl-CoA ⇌ H2O + trans-Tetradec-2-enoyl-CoA | cytoplasm | 4.2.1.17, 4.2.1.74 | SVEN_RS05795 or SVEN_RS24990 or SVEN_RS17830 or SVEN_RS31270 or SVEN_RS28905 or SVEN_RS31775 | -
ACOAD6f: acyl-CoA dehydrogenase (tetradecanoyl-CoA) | Tetradecanoyl-CoA (n-C14:0CoA) + Flavin adenine dinucleotide oxidized ⇌ Flavin adenine dinucleotide reduced + trans-Tetradec-2-enoyl-CoA | cytoplasm | 1.3.3.6, 1.3.8.7, 1.3.8.8 | SVEN_RS06385 or SVEN_RS06325 or SVEN_RS00810 or SVEN_RS12640 or SVEN_RS33535 or SVEN_RS35775 or SVEN_RS01600 or SVEN_RS06385 or SVEN_RS26530 or SVEN_RS18555 or SVEN_RS12600 or SVEN_RS29565 or SVEN_RS03955 or SVEN_RS31240 or SVEN_RS29605 or SVEN_RS28810 or SVEN_RS20805 or SVEN_RS12640 or SVEN_RS01505 or SVEN_RS04970 or SVEN_RS27655 or SVEN_RS35775 or SVEN_RS32075 or SVEN_RS31765 | -
CTECOAI6: 3-cis-2-trans-enoyl-CoA isomerase | Tetradecenoyl-CoA (n-C14:1CoA) ⇌ trans-Tetradec-2-enoyl-CoA | cytoplasm | 5.3.3.8 | SVEN_RS05795 or SVEN_RS24990 or SVEN_RS17830 or SVEN_RS31270 or SVEN_RS28905 or SVEN_RS31775 | -
ACACT7r: acetyl-CoA C-acyltransferase (tetradecanoyl-CoA) (r) | Acetyl-CoA + Tetradecanoyl-CoA (n-C14:0CoA) ⇌ 3-Oxohexadecanoyl-CoA + Coenzyme A | cytoplasm | 2.3.1.155, 2.3.1.16, 2.3.1.9 | SVEN_RS04315 or SVEN_RS28910 or SVEN_RS08175 or SVEN_RS25060 or SVEN_RS34080 or SVEN_RS13995 or SVEN_RS31770 or SVEN_RS10045 or SVEN_RS04315 or SVEN_RS08175 or SVEN_RS25060 or SVEN_RS34080 or SVEN_RS13995 or SVEN_RS10045 | -
HACD7: 3-hydroxyacyl-CoA dehydrogenase (3-oxohexadecanoyl-CoA) | Nicotinamide adenine dinucleotide - reduced + 3-Oxohexadecanoyl-CoA + H+ ⇌ (S)-3-Hydroxyhexadecanoyl-CoA + Nicotinamide adenine dinucleotide | cytoplasm | 1.1.1.211, 1.1.1.35 | SVEN_RS05795 or SVEN_RS24990 or SVEN_RS17830 or SVEN_RS31270 or SVEN_RS28905 or SVEN_RS31775 | -
ECOAH7: 3-hydroxyacyl-CoA dehydratase (3-hydroxyhexadecanoyl-CoA) | (S)-3-Hydroxyhexadecanoyl-CoA ⇌ trans-Hexadec-2-enoyl-CoA + H2O | cytoplasm | 4.2.1.17, 4.2.1.74 | SVEN_RS05795 or SVEN_RS24990 or SVEN_RS17830 or SVEN_RS31270 or SVEN_RS28905 or SVEN_RS31775 | -
ACOAD7f: acyl-CoA dehydrogenase (hexadecanoyl-CoA) | Palmitoyl-CoA (n-C16:0CoA) + Flavin adenine dinucleotide oxidized ⇌ Flavin adenine dinucleotide reduced + trans-Hexadec-2-enoyl-CoA | cytoplasm | 1.3.3.6, 1.3.8.7, 1.3.8.8 | SVEN_RS06385 or SVEN_RS06325 or SVEN_RS00810 or SVEN_RS12640 or SVEN_RS33535 or SVEN_RS35775 or SVEN_RS01600 or SVEN_RS06385 or SVEN_RS26530 or SVEN_RS18555 or SVEN_RS12600 or SVEN_RS29565 or SVEN_RS03955 or SVEN_RS31240 or SVEN_RS29605 or SVEN_RS28810 or SVEN_RS20805 or SVEN_RS12640 or SVEN_RS01505 or SVEN_RS04970 or SVEN_RS27655 or SVEN_RS35775 or SVEN_RS32075 or SVEN_RS31765 | -
CTECOAI7: 3-cis-2-trans-enoyl-CoA isomerase | Hexadecenoyl-CoA (n-C16:1CoA) ⇌ trans-Hexadec-2-enoyl-CoA | cytoplasm | 5.3.3.8 | SVEN_RS05795 or SVEN_RS24990 or SVEN_RS17830 or SVEN_RS31270 or SVEN_RS28905 or SVEN_RS31775 | -
ACCOAC: acetyl-CoA carboxylase | Acetyl-CoA + Bicarbonate + ATP → H+ + ADP + Malonyl-CoA + Phosphate | cytoplasm | 6.4.1.2 | SCO2445 or (SVEN_RS22800 and SVEN_RS20800 and SVEN_RS12630 and SVEN_RS12625 and SVEN_RS22830 and SVEN_RS20795 and SVEN_RS25900 and SVEN_RS29720 and SCO5536) or SVEN_RS22800 or SVEN_RS20800 or SVEN_RS12630 | -
MCOATA: Malonyl-CoA-ACP transacylase | Malonyl-CoA + acyl carrier protein ⇌ Coenzyme A + Malonyl-[acyl-carrier protein] | cytoplasm | 2.3.1.-, 2.3.1.0, 2.3.1.39 | (SVEN_RS10840 and SVEN_RS10850) or SCO0549 or SCO1267 or SCO1272 | -
KAS14: beta-ketoacyl-ACP synthase | H+ + Acetyl-ACP + Malonyl-[acyl-carrier protein] → acyl carrier protein + CO2 + Acetoacetyl-ACP | cytoplasm | 2.3.1.-, 2.3.1.179, 2.3.1.180 | SVEN_RS10855 or SVEN_RS30915 or SVEN_RS33660 or SVEN_RS30710 or SVEN_RS10855 or SVEN_RS33655 or SVEN_RS30915 or SVEN_RS29670 or SVEN_RS33660 or SVEN_RS29650 or SVEN_RS30710 | -
2MBCOATA: 2-Methyl-butanoyl-CoA-ACP transacylase | 2-Methylbutanoyl-CoA + acyl carrier protein ⇌ Ante-isovaleryl-ACP (ante-iso-C5:0ACP) + Coenzyme A | cytoplasm | - | SVEN_RS31530 or SVEN_RS17070 or SVEN_RS10845 or (SVEN_RS10850 and SVEN_RS31530 and SVEN_RS17070 and SVEN_RS30700 and SVEN_RS10845) or SCO0549 or SCO1267 or SCO1272 | -
ACOATA: Acetyl-CoA ACP transacylase | Acetyl-CoA + acyl carrier protein ⇌ Acetyl-ACP + Coenzyme A | cytoplasm | 2.3.1.-, 2.3.1.179, 2.3.1.180 | SVEN_RS31530 or SVEN_RS17070 or SVEN_RS10845 or (SVEN_RS10850 and SVEN_RS31530 and SVEN_RS17070 and SVEN_RS30700 and SVEN_RS10845) or SCO0549 or SCO1267 or SCO1272 | -
BCOATA: Butyryl-CoA-ACP transacylase | Butanoyl-CoA + acyl carrier protein ⇌ Coenzyme A + Butyryl-ACP (n-C4:0ACP) | cytoplasm | - | SVEN_RS31530 or SVEN_RS17070 or SVEN_RS10845 or (SVEN_RS10850 and SVEN_RS31530 and SVEN_RS17070 and SVEN_RS30700 and SVEN_RS10845) or SCO0549 or SCO1267 or SCO1272 | -
IBCOATA: Isobutiryl-CoA-ACP transacylase | acyl carrier protein + Isobutyryl-CoA ⇌ Isobutyryl-ACP (iso-C4:0ACP) + Coenzyme A | cytoplasm | - | SVEN_RS31530 or SVEN_RS17070 or SVEN_RS10845 or (SVEN_RS10850 and SVEN_RS31530 and SVEN_RS17070 and SVEN_RS30700 and SVEN_RS10845) or SCO0549 or SCO1267 or SCO1272 | -
IVCOATA: Isovaleryl-CoA-ACP transacylase | Isovaleryl-CoA + acyl carrier protein ⇌ Coenzyme A + Isovaleryl-ACP (iso-C5:0ACP) | cytoplasm | - | SVEN_RS31530 or SVEN_RS17070 or SVEN_RS10845 or (SVEN_RS10850 and SVEN_RS31530 and SVEN_RS17070 and SVEN_RS30700 and SVEN_RS10845) or SCO0549 or SCO1267 or SCO1272 | -
PCOATA: Propionyl-CoA-ACP transacylase | Propanoyl-CoA + acyl carrier protein ⇌ Propionyl-ACP (n-C3:0ACP) + Coenzyme A | cytoplasm | - | SVEN_RS31530 or SVEN_RS17070 or SVEN_RS10845 or (SVEN_RS10850 and SVEN_RS31530 and SVEN_RS17070 and SVEN_RS30700 and SVEN_RS10845) or SCO0549 or SCO1267 or SCO1272 | -
KAS15: beta-ketoacyl-ACP synthase (2) | Acetyl-CoA + H+ + Malonyl-[acyl-carrier protein] → Coenzyme A + CO2 + Acetoacetyl-ACP | cytoplasm | 2.3.1.180 | SVEN_RS31530 or SVEN_RS17070 or SVEN_RS10845 or (SVEN_RS10850 and SVEN_RS31530 and SVEN_RS17070 and SVEN_RS30700 and SVEN_RS10845) or SCO0549 or SCO1267 or SCO1272 | -
MACPD: Malonyl-ACP decarboxylase | Malonyl-[acyl-carrier protein] + H+ → Acetyl-ACP + CO2 | cytoplasm | 2.3.1, 4.1.1.87 | SVEN_RS10855 or SVEN_RS30915 or SVEN_RS33660 or SVEN_RS30710 | -
ACOAD1f: acyl-CoA dehydrogenase (butanoyl-CoA) | Butanoyl-CoA + Flavin adenine dinucleotide oxidized ⇌ Flavin adenine dinucleotide reduced + Crotonoyl-CoA | cytoplasm | 1.3.3.6, 1.3.8.1, 1.3.8.7 | SVEN_RS06385 or SVEN_RS06325 or SVEN_RS00810 or SVEN_RS12640 or SVEN_RS33535 or SVEN_RS35775 or SVEN_RS01600 or SVEN_RS06385 or SVEN_RS26530 or SVEN_RS18555 or SVEN_RS12600 or SVEN_RS29565 or SVEN_RS03955 or SVEN_RS31240 or SVEN_RS29605 or SVEN_RS28810 or SVEN_RS20805 or SVEN_RS12640 or SVEN_RS01505 or SVEN_RS04970 or SVEN_RS27655 or SVEN_RS35775 or SVEN_RS32075 or SVEN_RS31765 | -
ACOAD8f: acyl-CoA dehydrogenase (octadecanoyl-CoA) | Flavin adenine dinucleotide oxidized + Stearoyl-CoA (n-C18:0CoA) ⇌ trans-Octadec-2-enoyl-CoA + Flavin adenine dinucleotide reduced | cytoplasm | - | SVEN_RS06385 or SVEN_RS06325 or SVEN_RS00810 or SVEN_RS12640 or SVEN_RS33535 or SVEN_RS35775 or SVEN_RS01600 or SVEN_RS06385 or SVEN_RS26530 or SVEN_RS18555 or SVEN_RS12600 or SVEN_RS29565 or SVEN_RS03955 or SVEN_RS31240 or SVEN_RS29605 or SVEN_RS28810 or SVEN_RS20805 or SVEN_RS12640 or SVEN_RS01505 or SVEN_RS04970 or SVEN_RS27655 or SVEN_RS35775 or SVEN_RS32075 or SVEN_RS31765 | -
CTECOAI8: 3-cis-2-trans-enoyl-CoA isomerase | Octadecenoyl-CoA (n-C18:1CoA) ⇌ trans-Octadec-2-enoyl-CoA | cytoplasm | 5.3.3.8 | SVEN_RS05795 or SVEN_RS24990 or SVEN_RS17830 or SVEN_RS31270 or SVEN_RS28905 or SVEN_RS31775 | -
ECOAH8: 3-hydroxyacyl-CoA dehydratase (3-hydroxyoctadecanoyl-CoA) | (S)-3-Hydroxyoctadecanoyl-CoA ⇌ H2O + trans-Octadec-2-enoyl-CoA | cytoplasm | 4.2.1.134, 4.2.1.17 | SVEN_RS05795 or SVEN_RS24990 or SVEN_RS17830 or SVEN_RS31270 or SVEN_RS28905 or SVEN_RS31775 | -
HACD8: 3-hydroxyacyl-CoA dehydrogenase (3-oxooctadecanoyl-CoA) | Nicotinamide adenine dinucleotide - reduced + 3-Oxooctadecanoyl-CoA + H+ ⇌ Nicotinamide adenine dinucleotide + (S)-3-Hydroxyoctadecanoyl-CoA | cytoplasm | 1.1.1.35 | SVEN_RS05795 or SVEN_RS24990 or SVEN_RS17830 or SVEN_RS31270 or SVEN_RS28905 or SVEN_RS31775 | -

Genes: SVEN_RS31530, SVEN_RS17070, SVEN_RS10845, SVEN_RS10850, SVEN_RS30700, SCO0549, SCO1267, SCO1272, SVEN_RS04315, SVEN_RS28910, SVEN_RS08175, SVEN_RS25060, SVEN_RS34080, SVEN_RS13995, SVEN_RS31770, SVEN_RS10045, SCO2445, SVEN_RS22800, SVEN_RS20800, SVEN_RS12630, SVEN_RS12625, SVEN_RS22830, SVEN_RS20795, SVEN_RS25900, SVEN_RS29720, SCO5536, SVEN_RS06385, SVEN_RS06325, SVEN_RS00810, SVEN_RS12640, SVEN_RS33535, SVEN_RS35775, SVEN_RS01600, SVEN_RS26530, SVEN_RS18555, SVEN_RS12600, SVEN_RS29565, SVEN_RS03955, SVEN_RS31240, SVEN_RS29605, SVEN_RS28810, SVEN_RS20805, SVEN_RS01505, SVEN_RS04970, SVEN_RS27655, SVEN_RS32075, SVEN_RS31765, SVEN_RS05795, SVEN_RS24990, SVEN_RS17830, SVEN_RS31270, SVEN_RS28905, SVEN_RS31775, SVEN_RS10855, SVEN_RS30915, SVEN_RS33660, SVEN_RS30710, SVEN_RS33655, SVEN_RS29670, SVEN_RS29650, SVEN_RS10840